(bigg2-bar)-(iAF692).seqplus (SystemsBioinformatics/cbmpy-metadraft): Exchange and demand reactions
Organism: an organism or community that the file does not name
70 reactions.

Boundary reactions, extracellular space, both ways: Nicotinate; H2O; Ammonium; Methanol; Sodium; Nitrogen; Phosphate; Nickel; CO2; Co2+; Sulfite; 4-Aminobenzoate; H+; L-Cysteine.
Boundary reactions, extracellular space, leaves the system: Sulfur; Riboflavin; Cu2+; Chloride; D-Gluconate; Indole 3 acetate; Glycine; Cob(I)alamin-HBI; L-Lysine; Thiamin; Sulfate; Zinc; Mn2+; (R)-Pantothenate; Methanethiol; Unknown riboflavin degradation product; Fe2+; Magnesium; Unknown degradation product of cbl1 for adocbl-HBI synthesis; D-Glyceraldehyde; Carbon monoxide; Fe3+; L-Isoleucine; Glycerol; H2; Pyruvate; Acetate; Dimethylamine; Potassium; Citrate; Ethanolamine; Mma c; Glycine betaine; Calcium; L-Glutamate; Dimethyl sulfide; Cobinamide; (S)-2-Acetolactate; 4-Hydroxyphenylacetate; Thiosulfate; Folate; L-Alanine; Phenylacetic acid; Urea; L-Proline; Cob(I)alamin; Glycolaldehyde; Cadmium; R Acetoin; L-Valine; L-Leucine; Molybdate; Methane; Biotin; Trimethylamine.
Boundary reactions, extracellular space, enters the system: Hydrogen sulfide.